Cyanoamino acid metabolism - Burkholderia pseudomallei MSHR520
KEGG pathway bpsd00460
Organism: Burkholderia pseudomallei MSHR520 (Prokaryotes > Bacteria > Betaproteobacteria > Burkholderia)
Projected from a reference pathway through KEGG orthologs, so not all of it need apply to this organism.
Class: Metabolism > Metabolism of other amino acids

[Reactions]
L-Asparagine => L-Aspartate. L-Asparagine + H2O <=> L-Aspartate + Ammonia (R00485, EC 3.5.1.1). Catalysed by L-asparaginase: ansA (BBX_1928), ansA (BBX_4679); L-asparaginase / beta-aspartyl-peptidase: iaaA (BBX_3771).
3-Cyano-L-alanine => gamma-Glutamyl-beta-cyanoalanine. 3-Cyano-L-alanine + L-Glutamate <=> gamma-Glutamyl-beta-cyanoalanine + H2O (R03970, EC 2.3.2.2). Catalysed by gamma-glutamyltranspeptidase / glutathione hydrolase: BBX_3259, ggt (BBX_3514), ggt (BBX_3747).
3-Aminopropiononitrile => gamma-Glutamyl-beta-aminopropiononitrile. 3-Aminopropiononitrile + L-Glutamate <=> gamma-Glutamyl-beta-aminopropiononitrile + H2O (R03971, EC 2.3.2.2). Catalysed by gamma-glutamyltranspeptidase / glutathione hydrolase: BBX_3259, ggt.
Dhurrin => (S)-4-Hydroxymandelonitrile. Dhurrin + H2O <=> (S)-4-Hydroxymandelonitrile + beta-D-Glucose (R10035, EC 3.2.1.21). Catalysed by beta-glucosidase: BBX_4175.
Glycine <=> L-Serine. 5,10-Methylenetetrahydrofolate + Glycine + H2O <=> Tetrahydrofolate + L-Serine (R00945, EC 2.1.2.1). Catalysed by glycine hydroxymethyltransferase: BBX_1086, glyA2 (BBX_5612).
Prunasin => Mandelonitrile. Prunasin + H2O <=> Mandelonitrile + D-Glucose (R02558, EC 3.2.1.21). Catalysed by beta-glucosidase: BBX_4175.
Amygdalin => Prunasin. Prunasin + D-Glucose <=> Amygdalin + H2O (R02985, EC 3.2.1.21). Catalysed by beta-glucosidase: BBX_4175.
Lotaustralin => (2R)-2-Hydroxy-2-methylbutanenitrile. Lotaustralin + H2O <=> (2R)-2-Hydroxy-2-methylbutanenitrile + beta-D-Glucose (R10039, EC 3.2.1.21). Catalysed by beta-glucosidase: BBX_4175.
Linamarin => Acetone cyanohydrin. Linamarin + H2O <=> Acetone cyanohydrin + beta-D-Glucose (R10040, EC 3.2.1.21). Catalysed by beta-glucosidase: BBX_4175.

[Compounds on the reference map, across all species]
Ammonia; Glycine; L-Aspartate; L-Serine; L-Phenylalanine; L-Tyrosine; L-Cysteine; L-Asparagine; L-Valine; Glutamate; L-Isoleucine; Formamide; Mandelonitrile; Prunasin; Hydrogen cyanide; Alanine; Linamarin; 3-Cyano-L-alanine; Acetone cyanohydrin; N-Hydroxy-L-tyrosine; (E)-2-Methylpropanal oxime; (S)-4-Hydroxymandelonitrile; (E)-4-Hydroxyphenylacetaldoxime; Dhurrin; 3-Aminopropiononitrile; gamma-Glutamyl-beta-cyanoalanine; alpha-Aminopropiononitrile; gamma-Amino-gamma-cyanobutanoate; gamma-Glutamyl-beta-aminopropiononitrile; Amygdalin; Lotaustralin; N,N-Dihydroxy-L-tyrosine; Phenylacetonitrile; (Z)-Phenylacetaldehyde oxime; (2R)-2-Hydroxy-2-methylbutanenitrile; (E)-2-Methylbutanal oxime; N-Hydroxy-L-phenylalanine; (E)-Phenylacetaldoxime; N,N-Dihydroxy-L-phenylalanine; N-Hydroxy-L-isoleucine; N,N-Dihydroxy-L-isoleucine; (Z)-2-Methylbutanal oxime; N-Hydroxy-L-valine; N,N-Dihydroxy-L-valine; (Z)-2-Methylpropanal oxime

[Related pathways]
Alanine, aspartate and glutamate metabolism; Glycine, serine and threonine metabolism; Cysteine and methionine metabolism; Valine, leucine and isoleucine biosynthesis; Tyrosine metabolism; Phenylalanine metabolism; beta-Alanine metabolism; Selenocompound metabolism; D-Amino acid metabolism; Glutathione metabolism; Nitrogen metabolism
